Methylglyoxal Metabolism in an organism or community that the file does not name
Subsystem of SRR9205925.asm1 (Gibbons-Lab/2021_microbiome_course_data), a genome-scale metabolic model of an organism or community that the file does not name. It holds 6 reactions and 8 genes.
The model file names no subsystems; reactions are grouped by the subsystem or pathway that their identifiers have in BiGG, VMH, KEGG or MetaCyc, so a group may be only a fragment of its pathway.

reaction | equation | compartment | EC | gene rule | PMID
Methylglyoxal synthase | Dihydroxyacetone phosphate → Methylglyoxal + Phosphate | cytosol | 4.2.3.3 | k141_61_13 (can also be spontaneous) | -
Aldose reductase (methylglyoxal) | H+ + Methylglyoxal + NADPH → Acetol cytosol + NADP+ | cytosol | 1.1.1.- | k141_134_5 or k141_35_67 or k141_41_128 or k141_41_77 | -
D-Lactaldehyde:NAD+ 1-oxidoreductase | H+ + Methylglyoxal + NADH → D-Lactaldehyde + NAD+ | cytosol | 1.1.1.78, 1.1.1.79 | k141_41_128 | -
Lacaldehyde reductase (R-propane-1,2-diol forming) | H+ + D-Lactaldehyde + NADH ⇌ (R)-Propane-1,2-diol + NAD+ | cytosol | 1.1.1.77 | k141_31_22 or k141_41_128 | -
Lactoylglutathione lyase | Reduced glutathione + Methylglyoxal → (R)-S-Lactoylglutathione | cytosol | 4.4.1.5 | k141_112_69 | -
Hydroxyacylglutathione hydrolase | H2O + (R)-S-Lactoylglutathione → Reduced glutathione + H+ + D-Lactate | cytosol | 3.1.2.6 | k141_24_130 | -

Genes: k141_134_5, k141_35_67, k141_41_128, k141_41_77, k141_24_130, k141_31_22, k141_112_69, k141_61_13